One subsystem of AGORA2 Actinobacillus pleuropneumoniae serovar 7 str AP76, a genome-scale metabolic model of Actinobacillus pleuropneumoniae serovar 7 str AP76, version 2.01: 7 reactions and 12 genes.

reaction | equation | compartment | EC | gene rule | PMID
Aminobutyraldehyde Dehydrogenase | 4-Aminobutanal + H2O + NAD+ => 4-Aminobutanoate + 2 H+ + NADH | cytosol | 1.2.1.-, 1.2.1.19, 1.2.1.3 | (APP7_RS10955 or WP_005606122.1) or (WP_005603169.1 or WP_005617709.1 or APP7_RS06490 or APP7_RS00025) | -
4-Aminobutyraldehyde:nad[c]+ oxidoreductase | 4-Aminobutanal + H2O + NADP+ <=> 4-Aminobutanoate + 2 H+ + NADPH | cytosol | 1.2.1.3 | WP_005606122.1 or APP7_RS10955 | -
beta-Alanyl-CoA cmmonia-lyase | beta-Alanyl-CoA <=> H+ + Ammonium + acryloyl-CoA(4-) | cytosol | - | APP7_RS06320 or WP_005617656.1 | -
beta-Alanyl-N(pai)-methyl-L-histidine hydrolase | Anserine + H2O <=> 3-Methylhistidine + beta-alanine | cytosol | - | WP_005616582.1 | -
N-(D-1-carboxyethyl)-beta-alanine:NAD+ oxidoreductase(beta-alanine-forming) | beta-Alanopine + H2O + NAD+ <=> beta-alanine + H+ + NADH + Pyruvate | cytosol | - | APP7_RS04790 | -
N-Acetyl-beta-alanine amidohydrolase | H2O + N-Acetyl-beta-alanine <=> Acetate + beta-alanine | cytosol | - | APP7_RS09615 or nagA [WP_005599269.1] | -
Beta-Aminopropion Aldehyde:NAD+ Oxidoreductase | beta-Aminopropion aldehyde + H2O + NAD+ => beta-alanine + 2 H+ + NADH | cytosol | - | WP_005606122.1 or APP7_RS10955 | -

Subsystem: Beta-alanine metabolism